A KEGG organism pathway
Organism: Escherichia coli O18:K1:H7 IHE3034 (ExPEC) (Prokaryotes > Bacteria > Enterobacteria > Escherichia)
The steps and any description are KEGG's general ones. This genome's genes are matched to them by orthology.

Reactions
sn-Glycerol 3-phosphate => 1-Acyl-sn-glycerol 3-phosphate. sn-Glycerol 3-phosphate + Acyl-CoA <=> 1-Acyl-sn-glycerol 3-phosphate + CoA (R00851, EC 2.3.1.15). Catalysed by glycerol-3-phosphate O-acyltransferase: plsB (ECOK1_4528).
1-Acyl-sn-glycerol 3-phosphate => Phosphatidate. Phosphatidate + CoA <=> 1-Acyl-sn-glycerol 3-phosphate + Acyl-CoA (R02241, EC 2.3.1.51). Catalysed by 1-acyl-sn-glycerol-3-phosphate acyltransferase: plsC (ECOK1_3441).
Glycerol => sn-Glycerol 3-phosphate. ATP + Glycerol <=> ADP + sn-Glycerol 3-phosphate (R00847, EC 2.7.1.30). Catalysed by glycerol kinase: glpK (ECOK1_4394).
Acyl phosphate + sn-Glycerol 3-phosphate => 1-Acyl-sn-glycerol 3-phosphate. Acyl phosphate + sn-Glycerol 3-phosphate <=> 1-Acyl-sn-glycerol 3-phosphate + Orthophosphate (R12241, EC 2.3.1.275). Catalysed by acyl phosphate:glycerol-3-phosphate acyltransferase: plsY (ECOK1_3490).
1,2-Diacyl-sn-glycerol => Phosphatidate. ATP + 1,2-Diacyl-sn-glycerol <=> ADP + Phosphatidate (R02240, EC 2.7.1.107). Catalysed by diacylglycerol kinase (ATP): dgkA (ECOK1_4529).
Digalactosyl-diacylglycerol => 1,2-Diacyl-3-beta-D-galactosyl-sn-glycerol. Digalactosyl-diacylglycerol + H2O <=> 1,2-Diacyl-3-beta-D-galactosyl-sn-glycerol + D-Galactose (R04470, EC 3.2.1.22). Catalysed by alpha-galactosidase: melA (ECOK1_4632).
Glycerol <=> Glycerone. Glycerol + NAD+ <=> Glycerone + NADH + H+ (R01034, EC 1.1.1.6). Catalysed by glycerol dehydrogenase: ECOK1_4828, gldA (ECOK1_4418).
Glycerone => Glycerone phosphate. Phosphoenolpyruvate + Glycerone <=> Pyruvate + Glycerone phosphate (R01012, EC 2.7.1.121). Catalysed by phosphoenolpyruvate---glycerone phosphotransferase subunit DhaK: dhaK (ECOK1_1353), dhaK (ECOK1_4827); phosphoenolpyruvate---glycerone phosphotransferase subunit DhaL: ECOK1_1352, dhaL (ECOK1_4826); phosphoenolpyruvate---glycerone phosphotransferase subunit DhaM: dhaM (ECOK1_1351).
D-Glycerate => 2-Phospho-D-glycerate. D-Glycerate + ATP <=> 2-Phospho-D-glycerate + ADP (R08572, EC 2.7.1.165). Catalysed by glycerate 2-kinase: ECOK1_0496, garK (ECOK1_3547).
Glycerol <=> D-Glyceraldehyde. Glycerol + NADP+ <=> D-Glyceraldehyde + NADPH + H+ (R01041, EC 1.1.1.2). Catalysed by alcohol dehydrogenase (NADP+): ECOK1_0323.
Acyl-[acyl-carrier protein] => Acyl phosphate. Acyl-[acyl-carrier protein] + Orthophosphate <=> Acyl phosphate + Acyl-carrier protein (R12240, EC 2.3.1.274). Catalysed by phosphate acyltransferase: plsX (ECOK1_1197).

Name of this pathway: Glycerolipid metabolism - Escherichia coli O18:K1:H7 IHE3034 (ExPEC)
KEGG pathway eih00561
Class: Metabolism > Lipid metabolism
